Path2Models BMID000000142287: Naphthalene degradation
Organism: Xanthomonas citri subsp. citri Aw12879
2 reactions and 2 genes.
The model assigns no subsystems; reactions are grouped by the KEGG pathway of their KEGG reaction, so a group may be only a fragment of its pathway. Arrows are two-way because the pipeline did not curate directions.

reaction | equation | compartment | EC | gene rule | PMID
1-hydroxymethylnaphthalene:NAD+ oxidoreductase | H(+) + NADH(2-) + 1-naphthaldehyde <-> (1-naphthyl)methanol + NAD(+) | intracellular | 1.1.1.1 | XCAW_03848 or XCAW_03929 | -
(2-naphthyl)methanol:NAD+ oxidoreductase | H(+) + NADH(2-) + 2-naphthaldehyde <-> (2-naphthyl)methanol + NAD(+) | intracellular | 1.1.1.1, 1.1.1.90 | XCAW_03848 or XCAW_03929 | -

Genes: XCAW_03848, XCAW_03929